Tyrosine metabolism in Bacillus cereus (strain AH820) (part 2 of 30)
Subsystem of Path2Models BMID000000140499, a genome-scale metabolic model of Bacillus cereus (strain AH820). It holds 31 reactions and 5732 genes.
The model assigns no subsystems; reactions are grouped by the KEGG pathway of their KEGG reaction, so a group may be only a fragment of its pathway. Arrows are two-way because the pipeline did not curate directions.

(continued) or MetaCyc_GHSL_1385_MONOMER_699 or MetaCyc_GHSL_1385_MONOMER_700 or MetaCyc_GHSL_1385_MONOMER_701 or MetaCyc_GHSL_1385_MONOMER_702 or MetaCyc_GHSL_1385_MONOMER_703 or MetaCyc_GHSL_1385_MONOMER_704 or MetaCyc_GHSL_1385_MONOMER_705 or MetaCyc_GHSL_1385_MONOMER_706 or MetaCyc_GHSL_1385_MONOMER_707 or MetaCyc_GHSL_1385_MONOMER_708 or MetaCyc_GHSL_1385_MONOMER_709 or MetaCyc_GHSL_1385_MONOMER_710 or MetaCyc_GHSL_1385_MONOMER_711 or MetaCyc_GHSL_1385_MONOMER_712 or MetaCyc_GHSL_1385_MONOMER_713 or MetaCyc_GHSL_1385_MONOMER_714 or MetaCyc_GHSL_1385_MONOMER_715 or MetaCyc_GHSL_1385_MONOMER_716 or MetaCyc_GHSL_1385_MONOMER_717 or MetaCyc_GHSL_1385_MONOMER_718 or MetaCyc_GHSL_1385_MONOMER_719 or MetaCyc_GHSL_1385_MONOMER_720 or MetaCyc_GHSL_1385_MONOMER_721 or MetaCyc_GHSL_1385_MONOMER_722 or MetaCyc_GHSL_1385_MONOMER_723 or MetaCyc_GHSL_1385_MONOMER_724 or MetaCyc_GHSL_1385_MONOMER_725 or MetaCyc_GHSL_1385_MONOMER_726 or MetaCyc_GHSL_1385_MONOMER_727 or MetaCyc_GHSL_1385_MONOMER_728 or MetaCyc_GHSL_1385_MONOMER_729 or MetaCyc_GHSL_1385_MONOMER_730 or MetaCyc_GHSL_1385_MONOMER_731 or MetaCyc_GHSL_1385_MONOMER_732 or MetaCyc_GHSL_1385_MONOMER_733 or MetaCyc_GHSL_1385_MONOMER_734 or MetaCyc_GHSL_1385_MONOMER_735 or MetaCyc_GHSL_1385_MONOMER_736 or MetaCyc_GHSL_1385_MONOMER_737 or MetaCyc_GHSL_1385_MONOMER_738 or MetaCyc_GHSL_1385_MONOMER_739 or MetaCyc_GHSL_1385_MONOMER_740 or MetaCyc_GHSL_1385_MONOMER_741 or MetaCyc_GHSL_1385_MONOMER_742 or MetaCyc_GHSL_1385_MONOMER_743 or MetaCyc_GHSL_1385_MONOMER_744 or MetaCyc_GHSL_1385_MONOMER_745 or MetaCyc_GHSL_1385_MONOMER_746 or MetaCyc_GHSL_1385_MONOMER_747 or MetaCyc_GHSL_1385_MONOMER_748 or MetaCyc_GHSL_1385_MONOMER_749 or MetaCyc_GHSL_1385_MONOMER_750 or MetaCyc_GHSL_1385_MONOMER_751 or MetaCyc_GHSL_1385_MONOMER_752 or MetaCyc_GHSL_1385_MONOMER_753 or MetaCyc_GHSL_1385_MONOMER_754 or MetaCyc_GHSL_1385_MONOMER_755 or MetaCyc_GHSL_1385_MONOMER_756 or MetaCyc_GHSL_1385_MONOMER_757 or MetaCyc_GHSL_1385_MONOMER_758 or MetaCyc_GHSL_1385_MONOMER_759 or MetaCyc_GHSL_1385_MONOMER_760 or MetaCyc_GHSL_1385_MONOMER_761 or MetaCyc_GHSL_1385_MONOMER_762 or MetaCyc_GHSL_1385_MONOMER_763 or MetaCyc_GHSL_1385_MONOMER_764 or MetaCyc_GHSL_1385_MONOMER_765 or MetaCyc_GHSL_1385_MONOMER_766 or MetaCyc_GHSL_1385_MONOMER_767 or MetaCyc_GHSL_1385_MONOMER_768 or MetaCyc_GHSL_1385_MONOMER_769 or MetaCyc_GHSL_1385_MONOMER_770 or MetaCyc_GHSL_1385_MONOMER_771 or MetaCyc_GHSL_1385_MONOMER_772 or MetaCyc_GHSL_1385_MONOMER_773 or MetaCyc_GHSL_1385_MONOMER_774 or MetaCyc_GHSL_1385_MONOMER_775 or MetaCyc_GHSL_1385_MONOMER_776 or MetaCyc_GHSL_1385_MONOMER_777 or MetaCyc_GHSL_1385_MONOMER_778 or MetaCyc_GHSL_1385_MONOMER_779 or MetaCyc_GHSL_1385_MONOMER_780 or MetaCyc_GHSL_1385_MONOMER_781 or MetaCyc_GHSL_1385_MONOMER_782 or MetaCyc_GHSL_1385_MONOMER_783 or MetaCyc_GHSL_1385_MONOMER_784 or MetaCyc_GHSL_1385_MONOMER_785 or MetaCyc_GHSL_1385_MONOMER_786 or MetaCyc_GHSL_1385_MONOMER_787 or MetaCyc_GHSL_1385_MONOMER_788 or MetaCyc_GHSL_1385_MONOMER_789 or MetaCyc_GHSL_1385_MONOMER_790 or MetaCyc_GHSL_1385_MONOMER_791 or MetaCyc_GHSL_1385_MONOMER_792 or MetaCyc_GHSL_1385_MONOMER_793 or MetaCyc_GHSL_1385_MONOMER_794 or MetaCyc_GHSL_1385_MONOMER_795 or MetaCyc_GHSL_1385_MONOMER_796 or MetaCyc_GHSL_1385_MONOMER_797 or MetaCyc_GHSL_1385_MONOMER_798 or MetaCyc_GHSL_1385_MONOMER_799 or MetaCyc_GHSL_1385_MONOMER_800 or MetaCyc_GHSL_1385_MONOMER_801 or MetaCyc_GHSL_1385_MONOMER_802 or MetaCyc_GHSL_1385_MONOMER_803 or MetaCyc_GHSL_1385_MONOMER_804 or MetaCyc_GHSL_1385_MONOMER_805 or MetaCyc_GHSL_1385_MONOMER_806 or MetaCyc_GHSL_1385_MONOMER_807 or MetaCyc_GHSL_1385_MONOMER_808 or MetaCyc_GHSL_1385_MONOMER_809 or MetaCyc_GHSL_1385_MONOMER_810 or MetaCyc_GHSL_1385_MONOMER_811 or MetaCyc_GHSL_1385_MONOMER_812 or MetaCyc_GHSL_1385_MONOMER_813 or MetaCyc_GHSL_1385_MONOMER_814 or MetaCyc_GHSL_1385_MONOMER_815 or MetaCyc_GHSL_1385_MONOMER_816 or MetaCyc_GHSL_1385_MONOMER_817 or MetaCyc_GHSL_1385_MONOMER_818 or MetaCyc_GHSL_1385_MONOMER_819 or MetaCyc_GHSL_1385_MONOMER_820 or MetaCyc_GHSL_1385_MONOMER_821 or MetaCyc_GHSL_1385_MONOMER_822 or MetaCyc_GHSL_1385_MONOMER_823 or MetaCyc_GHSL_1385_MONOMER_824 or MetaCyc_GHSL_1385_MONOMER_825 or MetaCyc_GHSL_1385_MONOMER_826 or MetaCyc_GHSL_1385_MONOMER_827 or MetaCyc_GHSL_1385_MONOMER_828 or MetaCyc_GHSL_1385_MONOMER_829 or MetaCyc_GHSL_1385_MONOMER_830 or MetaCyc_GHSL_1385_MONOMER_831 or MetaCyc_GHSL_1385_MONOMER_832 or MetaCyc_GHSL_1385_MONOMER_833 or MetaCyc_GHSL_1385_MONOMER_834 or MetaCyc_GHSL_1385_MONOMER_835 or MetaCyc_GHSL_1385_MONOMER_836 or MetaCyc_GHSL_1385_MONOMER_837 or MetaCyc_GHSL_1385_MONOMER_838 or MetaCyc_GHSL_1385_MONOMER_839 or MetaCyc_GHSL_1385_MONOMER_840 or MetaCyc_GHSL_1385_MONOMER_841 or MetaCyc_GHSL_1385_MONOMER_842 or MetaCyc_GHSL_1385_MONOMER_843 or MetaCyc_GHSL_1385_MONOMER_844 or MetaCyc_GHSL_1385_MONOMER_845 or MetaCyc_GHSL_1385_MONOMER_846 or MetaCyc_GHSL_1385_MONOMER_847 or MetaCyc_GHSL_1385_MONOMER_848 or MetaCyc_GHSL_1385_MONOMER_849 or MetaCyc_GHSL_1385_MONOMER_850 or MetaCyc_GHSL_1385_MONOMER_851 or MetaCyc_GHSL_1385_MONOMER_852 or MetaCyc_GHSL_1385_MONOMER_853 or MetaCyc_GHSL_1385_MONOMER_854 or MetaCyc_GHSL_1385_MONOMER_855 or MetaCyc_GHSL_1385_MONOMER_856 or MetaCyc_GHSL_1385_MONOMER_857 or MetaCyc_GHSL_1385_MONOMER_858 or MetaCyc_GHSL_1385_MONOMER_859 or MetaCyc_GHSL_1385_MONOMER_860 or MetaCyc_GHSL_1385_MONOMER_861 or MetaCyc_GHSL_1385_MONOMER_862 or MetaCyc_GHSL_1385_MONOMER_863 or MetaCyc_GHSL_1385_MONOMER_864 or MetaCyc_GHSL_1385_MONOMER_865 or MetaCyc_GHSL_1385_MONOMER_866 or MetaCyc_GHSL_1385_MONOMER_867 or MetaCyc_GHSL_1385_MONOMER_868 or MetaCyc_GHSL_1385_MONOMER_869 or MetaCyc_GHSL_1385_MONOMER_870 or MetaCyc_GHSL_1385_MONOMER_871 or MetaCyc_GHSL_1385_MONOMER_872 or MetaCyc_GHSL_1385_MONOMER_873 or MetaCyc_GHSL_1385_MONOMER_874 or MetaCyc_GHSL_1385_MONOMER_875 or MetaCyc_GHSL_1385_MONOMER_876 or MetaCyc_GHSL_1385_MONOMER_877 or MetaCyc_GHSL_1385_MONOMER_878 or MetaCyc_GHSL_1385_MONOMER_879 or MetaCyc_GHSL_1385_MONOMER_880 or MetaCyc_GHSL_1385_MONOMER_881 or MetaCyc_GHSL_1385_MONOMER_882 or MetaCyc_GHSL_1385_MONOMER_883 or MetaCyc_GHSL_1385_MONOMER_884 or MetaCyc_GHSL_1385_MONOMER_885 or MetaCyc_GHSL_1385_MONOMER_886 or MetaCyc_GHSL_1385_MONOMER_887 or MetaCyc_GHSL_1385_MONOMER_888 or MetaCyc_GHSL_1385_MONOMER_889 or MetaCyc_GHSL_1385_MONOMER_890 or MetaCyc_GHSL_1385_MONOMER_891 or MetaCyc_GHSL_1385_MONOMER_892 or MetaCyc_GHSL_1385_MONOMER_893 or MetaCyc_GHSL_1385_MONOMER_894 or MetaCyc_GHSL_1385_MONOMER_895 or MetaCyc_GHSL_1385_MONOMER_896 or MetaCyc_GHSL_1385_MONOMER_897 or MetaCyc_GHSL_1385_MONOMER_898 or MetaCyc_GHSL_1385_MONOMER_899 or MetaCyc_GHSL_1385_MONOMER_900 or MetaCyc_GHSL_1385_MONOMER_901 or MetaCyc_GHSL_1385_MONOMER_902 or MetaCyc_GHSL_1385_MONOMER_903 or MetaCyc_GHSL_1385_MONOMER_904 or MetaCyc_GHSL_1385_MONOMER_905 or MetaCyc_GHSL_1385_MONOMER_906 or MetaCyc_GHSL_1385_MONOMER_907 or MetaCyc_GHSL_1385_MONOMER_908 or MetaCyc_GHSL_1385_MONOMER_909 or MetaCyc_GHSL_1385_MONOMER_910 or MetaCyc_GHSL_1385_MONOMER_911 or MetaCyc_GHSL_1385_MONOMER_912 or MetaCyc_GHSL_1385_MONOMER_913 or MetaCyc_GHSL_1385_MONOMER_914 or MetaCyc_GHSL_1385_MONOMER_915 or MetaCyc_GHSL_1385_MONOMER_916 or MetaCyc_GHSL_1385_MONOMER_917 or MetaCyc_GHSL_1385_MONOMER_918 or MetaCyc_GHSL_1385_MONOMER_919 or MetaCyc_GHSL_1385_MONOMER_920 or MetaCyc_GHSL_1385_MONOMER_921 or MetaCyc_GHSL_1385_MONOMER_922 or MetaCyc_GHSL_1385_MONOMER_923 or MetaCyc_GHSL_1385_MONOMER_924 or MetaCyc_GHSL_1385_MONOMER_925 or MetaCyc_GHSL_1385_MONOMER_926 or MetaCyc_GHSL_1385_MONOMER_927 or MetaCyc_GHSL_1385_MONOMER_928 or MetaCyc_GHSL_1385_MONOMER_929 or MetaCyc_GHSL_1385_MONOMER_930 or MetaCyc_GHSL_1385_MONOMER_931 or MetaCyc_GHSL_1385_MONOMER_932 or MetaCyc_GHSL_1385_MONOMER_933 or MetaCyc_GHSL_1385_MONOMER_934 or MetaCyc_GHSL_1385_MONOMER_935 or MetaCyc_GHSL_1385_MONOMER_936 or MetaCyc_GHSL_1385_MONOMER_937 or MetaCyc_GHSL_1385_MONOMER_938 or MetaCyc_GHSL_1385_MONOMER_939 or MetaCyc_GHSL_1385_MONOMER_940 or MetaCyc_GHSL_1385_MONOMER_941 or MetaCyc_GHSL_1385_MONOMER_942 or MetaCyc_GHSL_1385_MONOMER_943 or MetaCyc_GHSL_1385_MONOMER_944 or MetaCyc_GHSL_1385_MONOMER_945 or MetaCyc_GHSL_1385_MONOMER_946 or MetaCyc_GHSL_1385_MONOMER_947 or MetaCyc_GHSL_1385_MONOMER_948 or MetaCyc_GHSL_1385_MONOMER_949 or MetaCyc_GHSL_1385_MONOMER_950 or MetaCyc_GHSL_1385_MONOMER_951 or MetaCyc_GHSL_1385_MONOMER_952 or MetaCyc_GHSL_1385_MONOMER_953 or MetaCyc_GHSL_1385_MONOMER_954 or MetaCyc_GHSL_1385_MONOMER_955 or MetaCyc_GHSL_1385_MONOMER_956 or MetaCyc_GHSL_1385_MONOMER_957 or MetaCyc_GHSL_1385_MONOMER_958 or MetaCyc_GHSL_1385_MONOMER_959 or MetaCyc_GHSL_1385_MONOMER_960 or MetaCyc_GHSL_1385_MONOMER_961 or MetaCyc_GHSL_1385_MONOMER_962 or MetaCyc_GHSL_1385_MONOMER_963 or MetaCyc_GHSL_1385_MONOMER_964 or MetaCyc_GHSL_1385_MONOMER_965 or MetaCyc_GHSL_1385_MONOMER_966 or MetaCyc_GHSL_1385_MONOMER_967 or MetaCyc_GHSL_1385_MONOMER_968 or MetaCyc_GHSL_1385_MONOMER_969 or MetaCyc_GHSL_1385_MONOMER_970 or MetaCyc_GHSL_1385_MONOMER_971 or MetaCyc_GHSL_1385_MONOMER_972 or MetaCyc_GHSL_1385_MONOMER_973 or MetaCyc_GHSL_1385_MONOMER_974 or MetaCyc_GHSL_1385_MONOMER_975 or MetaCyc_GHSL_1385_MONOMER_976 or MetaCyc_GHSL_1385_MONOMER_977 or MetaCyc_GHSL_1385_MONOMER_978 or MetaCyc_GHSL_1385_MONOMER_979 or MetaCyc_GHSL_1385_MONOMER_980 or MetaCyc_GHSL_1385_MONOMER_981 or MetaCyc_GHSL_1385_MONOMER_982 or MetaCyc_GHSL_1385_MONOMER_983 or MetaCyc_GHSL_1385_MONOMER_984 or MetaCyc_GHSL_1385_MONOMER_985 or MetaCyc_GHSL_1385_MONOMER_986 or MetaCyc_GHSL_1385_MONOMER_987 or MetaCyc_GHSL_1385_MONOMER_988 or MetaCyc_GHSL_1385_MONOMER_989 or MetaCyc_GHSL_1385_MONOMER_990 or MetaCyc_GHSL_1385_MONOMER_991 or MetaCyc_GHSL_1385_MONOMER_992 or MetaCyc_GHSL_1385_MONOMER_993 or MetaCyc_GHSL_1385_MONOMER_994 or MetaCyc_GHSL_1385_MONOMER_995 or MetaCyc_GHSL_1385_MONOMER_996 or MetaCyc_GHSL_1385_MONOMER_997 or MetaCyc_GHSL_1385_MONOMER_998 or MetaCyc_GHSL_1385_MONOMER_999 or MetaCyc_GHSL_1385_MONOMER_1000 or MetaCyc_GHSL_1385_MONOMER_1001 or MetaCyc_GHSL_1385_MONOMER_1002 or MetaCyc_GHSL_1385_MONOMER_1003 or MetaCyc_GHSL_1385_MONOMER_1004 or MetaCyc_GHSL_1385_MONOMER_1005 or MetaCyc_GHSL_1385_MONOMER_1006 or MetaCyc_GHSL_1385_MONOMER_1007 or MetaCyc_GHSL_1385_MONOMER_1008 or MetaCyc_GHSL_1385_MONOMER_1009 or MetaCyc_GHSL_1385_MONOMER_1010 or MetaCyc_GHSL_1385_MONOMER_1011 or MetaCyc_GHSL_1385_MONOMER_1012 or MetaCyc_GHSL_1385_MONOMER_1013 or MetaCyc_GHSL_1385_MONOMER_1014 or MetaCyc_GHSL_1385_MONOMER_1015 or MetaCyc_GHSL_1385_MONOMER_1016 or MetaCyc_GHSL_1385_MONOMER_1017 or MetaCyc_GHSL_1385_MONOMER_1018 or MetaCyc_GHSL_1385_MONOMER_1019 or MetaCyc_GHSL_1385_MONOMER_1020 or MetaCyc_GHSL_1385_MONOMER_1021 or MetaCyc_GHSL_1385_MONOMER_1022 or MetaCyc_GHSL_1385_MONOMER_1023 or MetaCyc_GHSL_1385_MONOMER_1024 or MetaCyc_GHSL_1385_MONOMER_1025 or MetaCyc_GHSL_1385_MONOMER_1026 or MetaCyc_GHSL_1385_MONOMER_1027 or MetaCyc_GHSL_1385_MONOMER_1028 or MetaCyc_GHSL_1385_MONOMER_1029 or MetaCyc_GHSL_1385_MONOMER_1030 or MetaCyc_GHSL_1385_MONOMER_1031 or MetaCyc_GHSL_1385_MONOMER_1032 or MetaCyc_GHSL_1385_MONOMER_1033 or MetaCyc_GHSL_1385_MONOMER_1034 or MetaCyc_GHSL_1385_MONOMER_1035 or MetaCyc_GHSL_1385_MONOMER_1036 or MetaCyc_GHSL_1385_MONOMER_1037 or MetaCyc_GHSL_1385_MONOMER_1038 or MetaCyc_GHSL_1385_MONOMER_1039 or MetaCyc_GHSL_1385_MONOMER_1040 or MetaCyc_GHSL_1385_MONOMER_1041 or MetaCyc_GHSL_1385_MONOMER_1042 or MetaCyc_GHSL_1385_MONOMER_1043 or MetaCyc_GHSL_1385_MONOMER_1044 or MetaCyc_GHSL_1385_MONOMER_1045 or MetaCyc_GHSL_1385_MONOMER_1046 or MetaCyc_GHSL_1385_MONOMER_1047 or MetaCyc_GHSL_1385_MONOMER_1048 or MetaCyc_GHSL_1385_MONOMER_1049 or MetaCyc_GHSL_1385_MONOMER_1050 or MetaCyc_GHSL_1385_MONOMER_1051 or MetaCyc_GHSL_1385_MONOMER_1052 or MetaCyc_GHSL_1385_MONOMER_1053 or MetaCyc_GHSL_1385_MONOMER_1054 or MetaCyc_GHSL_1385_MONOMER_1055 or MetaCyc_GHSL_1385_MONOMER_1056 or MetaCyc_GHSL_1385_MONOMER_1057 or MetaCyc_GHSL_1385_MONOMER_1058 or MetaCyc_GHSL_1385_MONOMER_1059 or MetaCyc_GHSL_1385_MONOMER_1060 or MetaCyc_GHSL_1385_MONOMER_1061 or MetaCyc_GHSL_1385_MONOMER_1062 or MetaCyc_GHSL_1385_MONOMER_1063 or MetaCyc_GHSL_1385_MONOMER_1064 or MetaCyc_GHSL_1385_MONOMER_1065 or MetaCyc_GHSL_1385_MONOMER_1066 or MetaCyc_GHSL_1385_MONOMER_1067 or MetaCyc_GHSL_1385_MONOMER_1068 or MetaCyc_GHSL_1385_MONOMER_1069 or MetaCyc_GHSL_1385_MONOMER_1070 or MetaCyc_GHSL_1385_MONOMER_1071 or MetaCyc_GHSL_1385_MONOMER_1072 or MetaCyc_GHSL_1385_MONOMER_1073 or MetaCyc_GHSL_1385_MONOMER_1074 or MetaCyc_GHSL_1385_MONOMER_1075 or MetaCyc_GHSL_1385_MONOMER_1076 or MetaCyc_GHSL_1385_MONOMER_1077 or MetaCyc_GHSL_1385_MONOMER_1078 or MetaCyc_GHSL_1385_MONOMER_1079 or MetaCyc_GHSL_1385_MONOMER_1080 or MetaCyc_GHSL_1385_MONOMER_1081 or MetaCyc_GHSL_1385_MONOMER_1082 or MetaCyc_GHSL_1385_MONOMER_1083 or MetaCyc_GHSL_1385_MONOMER_1084 or MetaCyc_GHSL_1385_MONOMER_1085 or MetaCyc_GHSL_1385_MONOMER_1086 or MetaCyc_GHSL_1385_MONOMER_1087 or MetaCyc_GHSL_1385_MONOMER_1088 or MetaCyc_GHSL_1385_MONOMER_1089 or MetaCyc_GHSL_1385_MONOMER_1090 or MetaCyc_GHSL_1385_MONOMER_1091 or MetaCyc_GHSL_1385_MONOMER_1092 or MetaCyc_GHSL_1385_MONOMER_1093 or MetaCyc_GHSL_1385_MONOMER_1094 or MetaCyc_GHSL_1385_MONOMER_1095 or MetaCyc_GHSL_1385_MONOMER_1096 or MetaCyc_GHSL_1385_MONOMER_1097 or MetaCyc_GHSL_1385_MONOMER_1098 or MetaCyc_GHSL_1385_MONOMER_1099 or MetaCyc_GHSL_1385_MONOMER_1100 or MetaCyc_GHSL_1385_MONOMER_1101 or MetaCyc_GHSL_1385_MONOMER_1102 or MetaCyc_GHSL_1385_MONOMER_1103 or MetaCyc_GHSL_1385_MONOMER_1104 or MetaCyc_GHSL_1385_MONOMER_1105 or MetaCyc_GHSL_1385_MONOMER_1106 or MetaCyc_GHSL_1385_MONOMER_1107 or MetaCyc_GHSL_1385_MONOMER_1108 or MetaCyc_GHSL_1385_MONOMER_1109 or MetaCyc_GHSL_1385_MONOMER_1110 or MetaCyc_GHSL_1385_MONOMER_1111 or MetaCyc_GHSL_1385_MONOMER_1112 or MetaCyc_GHSL_1385_MONOMER_1113 or MetaCyc_GHSL_1385_MONOMER_1114 or MetaCyc_GHSL_1385_MONOMER_1115 or MetaCyc_GHSL_1385_MONOMER_1116 or MetaCyc_GHSL_1385_MONOMER_1117 or MetaCyc_GHSL_1385_MONOMER_1118 or MetaCyc_GHSL_1385_MONOMER_1119 or MetaCyc_GHSL_1385_MONOMER_1120 or MetaCyc_GHSL_1385_MONOMER_1121 or MetaCyc_GHSL_1385_MONOMER_1122 or MetaCyc_GHSL_1385_MONOMER_1123 or MetaCyc_GHSL_1385_MONOMER_1124 or MetaCyc_GHSL_1385_MONOMER_1125 or MetaCyc_GHSL_1385_MONOMER_1126 or MetaCyc_GHSL_1385_MONOMER_1127 or MetaCyc_GHSL_1385_MONOMER_1128 or MetaCyc_GHSL_1385_MONOMER_1129 or MetaCyc_GHSL_1385_MONOMER_1130 or MetaCyc_GHSL_1385_MONOMER_1131 or MetaCyc_GHSL_1385_MONOMER_1132 or MetaCyc_GHSL_1385_MONOMER_1133 or MetaCyc_GHSL_1385_MONOMER_1134 or MetaCyc_GHSL_1385_MONOMER_1135 or MetaCyc_GHSL_1385_MONOMER_1136 or MetaCyc_GHSL_1385_MONOMER_1137 or MetaCyc_GHSL_1385_MONOMER_1138 or MetaCyc_GHSL_1385_MONOMER_1139 or MetaCyc_GHSL_1385_MONOMER_1140 or MetaCyc_GHSL_1385_MONOMER_1141 or MetaCyc_GHSL_1385_MONOMER_1142 or MetaCyc_GHSL_1385_MONOMER_1143 or MetaCyc_GHSL_1385_MONOMER_1144 or MetaCyc_GHSL_1385_MONOMER_1145 or MetaCyc_GHSL_1385_MONOMER_1146 or MetaCyc_GHSL_1385_MONOMER_1147 or MetaCyc_GHSL_1385_MONOMER_1148 or MetaCyc_GHSL_1385_MONOMER_1149 or MetaCyc_GHSL_1385_MONOMER_1150 or MetaCyc_GHSL_1385_MONOMER_1151 or MetaCyc_GHSL_1385_MONOMER_1152 or MetaCyc_GHSL_1385_MONOMER_1153 or MetaCyc_GHSL_1385_MONOMER_1154 or MetaCyc_GHSL_1385_MONOMER_1155 or MetaCyc_GHSL_1385_MONOMER_1156 or MetaCyc_GHSL_1385_MONOMER_1157 or MetaCyc_GHSL_1385_MONOMER_1158 or MetaCyc_GHSL_1385_MONOMER_1159 or MetaCyc_GHSL_1385_MONOMER_1160 or MetaCyc_GHSL_1385_MONOMER_1161 or MetaCyc_GHSL_1385_MONOMER_1162 or MetaCyc_GHSL_1385_MONOMER_1163 or MetaCyc_GHSL_1385_MONOMER_1164 or MetaCyc_GHSL_1385_MONOMER_1165 or MetaCyc_GHSL_1385_MONOMER_1166 or MetaCyc_GHSL_1385_MONOMER_1167 or MetaCyc_GHSL_1385_MONOMER_1168 or MetaCyc_GHSL_1385_MONOMER_1169 or MetaCyc_GHSL_1385_MONOMER_1170 or MetaCyc_GHSL_1385_MONOMER_1171 or MetaCyc_GHSL_1385_MONOMER_1172 or MetaCyc_GHSL_1385_MONOMER_1173 or MetaCyc_GHSL_1385_MONOMER_1174 or MetaCyc_GHSL_1385_MONOMER_1175 or MetaCyc_GHSL_1385_MONOMER_1176 or MetaCyc_GHSL_1385_MONOMER_1177 or MetaCyc_GHSL_1385_MONOMER_1178 or MetaCyc_GHSL_1385_MONOMER_1179 or MetaCyc_GHSL_1385_MONOMER_1180 or MetaCyc_GHSL_1385_MONOMER_1181 or MetaCyc_GHSL_1385_MONOMER_1182 or MetaCyc_GHSL_1385_MONOMER_1183 or MetaCyc_GHSL_1385_MONOMER_1184 or MetaCyc_GHSL_1385_MONOMER_1185 or MetaCyc_GHSL_1385_MONOMER_1186 or MetaCyc_GHSL_1385_MONOMER_1187 or MetaCyc_GHSL_1385_MONOMER_1188 or MetaCyc_GHSL_1385_MONOMER_1189 or MetaCyc_GHSL_1385_MONOMER_1190 or MetaCyc_GHSL_1385_MONOMER_1191 or MetaCyc_GHSL_1385_MONOMER_1192 or MetaCyc_GHSL_1385_MONOMER_1193 or MetaCyc_GHSL_1385_MONOMER_1194 or MetaCyc_GHSL_1385_MONOMER_1195 or MetaCyc_GHSL_1385_MONOMER_1196 or MetaCyc_GHSL_1385_MONOMER_1197 or MetaCyc_GHSL_1385_MONOMER_1198 or MetaCyc_GHSL_1385_MONOMER_1199 or MetaCyc_GHSL_1385_MONOMER_1200 or MetaCyc_GHSL_1385_MONOMER_1201 or MetaCyc_GHSL_1385_MONOMER_1202 or MetaCyc_GHSL_1385_MONOMER_1203 or MetaCyc_GHSL_1385_MONOMER_1204 or MetaCyc_GHSL_1385_MONOMER_1205 or MetaCyc_GHSL_1385_MONOMER_1206 or MetaCyc_GHSL_1385_MONOMER_1207 or MetaCyc_GHSL_1385_MONOMER_1208 or MetaCyc_GHSL_1385_MONOMER_1209 or MetaCyc_GHSL_1385_MONOMER_1210 or MetaCyc_GHSL_1385_MONOMER_1211 or MetaCyc_GHSL_1385_MONOMER_1212 or MetaCyc_GHSL_1385_MONOMER_1213 or MetaCyc_GHSL_1385_MONOMER_1214 or MetaCyc_GHSL_1385_MONOMER_1215 or MetaCyc_GHSL_1385_MONOMER_1216 or MetaCyc_GHSL_1385_MONOMER_1217 or MetaCyc_GHSL_1385_MONOMER_1218 or MetaCyc_GHSL_1385_MONOMER_1219 or MetaCyc_GHSL_1385_MONOMER_1220 or MetaCyc_GHSL_1385_MONOMER_1221 or MetaCyc_GHSL_1385_MONOMER_1222 or MetaCyc_GHSL_1385_MONOMER_1223 or MetaCyc_GHSL_1385_MONOMER_1224 or MetaCyc_GHSL_1385_MONOMER_1225 or MetaCyc_GHSL_1385_MONOMER_1226 or MetaCyc_GHSL_1385_MONOMER_1227 or MetaCyc_GHSL_1385_MONOMER_1228 or MetaCyc_GHSL_1385_MONOMER_1229 or MetaCyc_GHSL_1385_MONOMER_1230 or MetaCyc_GHSL_1385_MONOMER_1231 or MetaCyc_GHSL_1385_MONOMER_1232 or MetaCyc_GHSL_1385_MONOMER_1233 or MetaCyc_GHSL_1385_MONOMER_1234 or MetaCyc_GHSL_1385_MONOMER_1235 or MetaCyc_GHSL_1385_MONOMER_1236 or MetaCyc_GHSL_1385_MONOMER_1237 or MetaCyc_GHSL_1385_MONOMER_1238 or MetaCyc_GHSL_1385_MONOMER_1239 or MetaCyc_GHSL_1385_MONOMER_1240 or MetaCyc_GHSL_1385_MONOMER_1241 or MetaCyc_GHSL_1385_MONOMER_1242 or MetaCyc_GHSL_1385_MONOMER_1243 or MetaCyc_GHSL_1385_MONOMER_1244 or MetaCyc_GHSL_1385_MONOMER_1245 or MetaCyc_GHSL_1385_MONOMER_1246 or MetaCyc_GHSL_1385_MONOMER_1247 or MetaCyc_GHSL_1385_MONOMER_1248 or MetaCyc_GHSL_1385_MONOMER_1249 or MetaCyc_GHSL_1385_MONOMER_1250 or MetaCyc_GHSL_1385_MONOMER_1251 or MetaCyc_GHSL_1385_MONOMER_1252 or MetaCyc_GHSL_1385_MONOMER_1253 or MetaCyc_GHSL_1385_MONOMER_1254 or MetaCyc_GHSL_1385_MONOMER_1255 or MetaCyc_GHSL_1385_MONOMER_1256 or MetaCyc_GHSL_1385_MONOMER_1257 or MetaCyc_GHSL_1385_MONOMER_1258 or MetaCyc_GHSL_1385_MONOMER_1259 or MetaCyc_GHSL_1385_MONOMER_1260 or MetaCyc_GHSL_1385_MONOMER_1261 or MetaCyc_GHSL_1385_MONOMER_1262 or MetaCyc_GHSL_1385_MONOMER_1263 or MetaCyc_GHSL_1385_MONOMER_1264 or MetaCyc_GHSL_1385_MONOMER_1265 or MetaCyc_GHSL_1385_MONOMER_1266 or MetaCyc_GHSL_1385_MONOMER_1267 or MetaCyc_GHSL_1385_MONOMER_1268 or MetaCyc_GHSL_1385_MONOMER_1269 or MetaCyc_GHSL_1385_MONOMER_1270 or MetaCyc_GHSL_1385_MONOMER_1271 or MetaCyc_GHSL_1385_MONOMER_1272 or MetaCyc_GHSL_1385_MONOMER_1273 or MetaCyc_GHSL_1385_MONOMER_1274 or MetaCyc_GHSL_1385_MONOMER_1275 or MetaCyc_GHSL_1385_MONOMER_1276 or MetaCyc_GHSL_1385_MONOMER_1277 or MetaCyc_GHSL_1385_MONOMER_1278 or MetaCyc_GHSL_1385_MONOMER_1279 or MetaCyc_GHSL_1385_MONOMER_1280 or MetaCyc_GHSL_1385_MONOMER_1281 or MetaCyc_GHSL_1385_MONOMER_1282 or MetaCyc_GHSL_1385_MONOMER_1283 or MetaCyc_GHSL_1385_MONOMER_1284 or MetaCyc_GHSL_1385_MONOMER_1285 or MetaCyc_GHSL_1385_MONOMER_1286 or MetaCyc_GHSL_1385_MONOMER_1287 or MetaCyc_GHSL_1385_MONOMER_1288 or MetaCyc_GHSL_1385_MONOMER_1289 or MetaCyc_GHSL_1385_MONOMER_1290 or MetaCyc_GHSL_1385_MONOMER_1291 or MetaCyc_GHSL_1385_MONOMER_1292 or MetaCyc_GHSL_1385_MONOMER_1293 or MetaCyc_GHSL_1385_MONOMER_1294